Valine, leucine and isoleucine degradation in Lactobacillus sp. HMSC075D02
Subsystem of Lactobacillus sp. HMSC075D02 (Tjmoutinho/Lactobacillus), a genome-scale metabolic model of Lactobacillus sp. HMSC075D02. It holds 4 reactions and 2 genes.
The model file names no subsystems; reactions are grouped by the subsystem or pathway that their identifiers have in BiGG, VMH, KEGG or MetaCyc, so a group may be only a fragment of its pathway.

- 2-Oxoglutarate + L-Isoleucine <-> L-Glutamate + 3MOP in the cytosol. L-Isoleucine:2-oxoglutarate aminotransferase (EC 2.6.1.42), encoded by 1739469_._3_._peg_._2473.
- 2-Oxoglutarate + L-Valine <-> L-Glutamate + 3-Methyl-2-oxobutanoate in the cytosol. L-Valine:2-oxoglutarate aminotransferase (EC 2.6.1.42, 2.6.1.6), encoded by 1739469_._3_._peg_._2473.
- 2-Oxoglutarate + L-Leucine <-> L-Glutamate + 4MOP in the cytosol. L-Leucine:2-oxoglutarate aminotransferase (EC 2.6.1.42, 2.6.1.6, 2.6.1.67), encoded by 1739469_._3_._peg_._2473.
- Acetyl-CoA + Propionyl-CoA <-> CoA + 2-Methylacetoacetyl-CoA in the cytosol. acetyl-CoA:propanoyl-CoA 2-C-acetyltransferase (EC 2.3.1.16, 2.3.1.9), encoded by 1739469_._3_._peg_._2585.